EMBL GEMs Pseudomonas putida KT2440: Purine metabolism
Organism: Pseudomonas putida KT2440
4 reactions and 2 genes.
The model file names no subsystems; reactions are grouped by the subsystem or pathway that their identifiers have in BiGG, VMH, KEGG or MetaCyc, so a group may be only a fragment of its pathway.

- Allantoin [extracellular space] + H+ [extracellular space] <-> Allantoin [cytosol] + H+ [cytosol]. Allantoin transport in via proton symport, encoded by NP_746425.1.
- ATP + Deoxyadenosine -> ADP + DAMP + H+ in the cytosol. Deoxyadenosine kinase (EC 2.7.1.76), no gene assigned.
- ATP + Deoxyguanosine -> ADP + DGMP + H+ in the cytosol. Deoxyguanosine kinase (EC 2.7.1.113, 2.7.1.145, 2.7.1.74), no gene assigned.
- Guanosine + H2O -> Guanine + D-Ribose in the cytosol. Gnnuc (EC 3.2.2.8), encoded by NP_744608.1.

Genes: NP_746425.1, NP_744608.1